# De Novo Triacylglycerol Biosynthesis TG(i-20:0/14:0/a-17:0) (SMP0039939, PW040843)

Organism: Homo sapiens
Category: Metabolic

## Summary
A triglyceride (TG, triacylglycerol, TAG, or triacylglyceride) is an ester derived from glycerol and three fatty acids. Triglycerides are the main constituents of body fat in humans and other animals, as well as vegetable fat. They are also present in the blood to enable the bidirectional transference of adipose fat and blood glucose from the liver, and are a major component of human skin oils. (Wikipedia) De novo biosynthesis of triglycerides is also known as the phosphatidic acid pathway, and it is mainly associated with the liver and adipose tissue. All membrane-localized enzymes are coloured dark green in the image. First, dihydroxyacetone phosphate (or glycerone phosphate) from glycolysis is used by the cytosolic enzyme glycerol-3-phosphate dehydrogenase [NAD(+)] to synthesize sn-glycerol 3-phosphate. Second, the mitochondrial outer membrane enzyme glycerol-3-phosphate acyltransferase esterifies an acyl-group to the sn-1 position of sn-glycerol 3-phosphate to form 1-acyl-sn-glycerol 3-phosphate (lysophosphatidic acid or LPA). The next three steps are localized to the endoplasmic reticulum membrane. The enzyme 1-acyl-sn-glycerol-3-phosphate acyltransferase converts LPA into phosphatidic acid (1,2-diacyl-sn-glycerol 3-phosphate) by esterifying an acyl-group to the sn-2 position of the glycerol backbone. Next, magnesium-dependent phosphatidate phosphatase catalyzes the conversion of phosphatidic acid into diacylglycerol. Last, the enzyme diacylglycerol O-acyltransferase synthesizes triacylglycerol from diacylglycerol and a fatty acyl-CoA.

## Proteins
Glycerol-3-phosphate acyltransferase 1, mitochondrial (GPAM, Q9HCL2); Glycerol-3-phosphate dehydrogenase [NAD(+)], cytoplasmic (GPD1, P21695); 1-acyl-sn-glycerol-3-phosphate acyltransferase alpha (AGPAT1, Q99943); Diacylglycerol O-acyltransferase 1 (DGAT1, O75907); Phosphatidate phosphatase LPIN1 (LPIN1, Q14693)

## Metabolites
Anteisoheptadecanoyl-CoA; Coenzyme A; DG(i-20:0/14:0/0:0); Dihydroxyacetone phosphate; Glycerol 3-phosphate; Hydrogen Ion; Isoeicosanoyl-CoA; LPA(i-20:0/0:0); NAD; NADH; PA(i-20:0/14:0); Phosphate; TG(i-20:0/14:0/a-17:0); Tetradecanoyl-CoA; Water

## Reactions
1. NADH + Dihydroxyacetone phosphate + Hydrogen Ion => NAD + Glycerol 3-phosphate; enzyme: Glycerol-3-phosphate dehydrogenase [NAD(+)], cytoplasmic (GPD1)
2. Isoeicosanoyl-CoA + Glycerol 3-phosphate => Coenzyme A + LPA(i-20:0/0:0); enzyme: Glycerol-3-phosphate acyltransferase 1, mitochondrial (GPAM)
3. LPA(i-20:0/0:0) + Tetradecanoyl-CoA => Coenzyme A + PA(i-20:0/14:0); enzyme: 1-acyl-sn-glycerol-3-phosphate acyltransferase alpha (AGPAT1)
4. Water + PA(i-20:0/14:0) => DG(i-20:0/14:0/0:0) + Phosphate; enzyme: Phosphatidate phosphatase LPIN1 (LPIN1)
5. Anteisoheptadecanoyl-CoA + DG(i-20:0/14:0/0:0) => Coenzyme A + TG(i-20:0/14:0/a-17:0); enzyme: Diacylglycerol O-acyltransferase 1 (DGAT1)

## Linked pathways
Glycolysis via Dihydroxyacetone phosphate

## References
PMID 18238778, PMID 21873652, PMID 16214399, PMID 8944226, PMID 24549054, PMID 7772607, PMID 14702039, PMID 17974005